One subsystem of Serratia_liquefaciens_S45_bc45__testmultiplegenomes_RAST_fbamodel_SEED_model (TheMEMOLab/SalmonMicrobialGenomeAtlas_SMGA), a genome-scale metabolic model of Serratia liquefaciens: 3 reactions and 5 genes.
The model file names no subsystems; reactions are grouped by the subsystem or pathway that their identifiers have in BiGG, VMH, KEGG or MetaCyc, so a group may be only a fragment of its pathway.

1. (S)-3-Hydroxybutanoyl-CoA:NADP+ oxidoreductase, EC 1.1.1.157
   NADPH + H+ + Acetoacetyl-CoA → NADP + (S)-3-Hydroxybutyryl-CoA  (cytosol_0)
   Genes: (Serratia_liquefaciens_S45_bc45__testmultiplegenomes.RAST.CDS.28 or Serratia_liquefaciens_S45_bc45__testmultiplegenomes.RAST.CDS.5355) or Serratia_liquefaciens_S45_bc45__testmultiplegenomes.RAST.CDS.3931

2. Catechol:oxygen 2,3-oxidoreductase(decyclizing), EC 1.13.11.2
   O2 + Catechol → H+ + 2-Hydroxymuconic semialdehyde  (cytosol_0)
   Genes: Serratia_liquefaciens_S45_bc45__testmultiplegenomes.RAST.CDS.1302

3. 4-Carboxymuconolactone carboxy-lyase, EC 4.1.1.44
   H+ + 4-Carboxymuconolactone → CO2 + 3-oxoadipate-enol-lactone  (cytosol_0)
   Genes: Serratia_liquefaciens_S45_bc45__testmultiplegenomes.RAST.CDS.344

Subsystem: Benzoate degradation